Pathway: Homologous recombination - Desulfitobacterium hafniense Y51
KEGG pathway dsy03440
Organism: Desulfitobacterium hafniense Y51 (Prokaryotes > Bacteria > Clostridia > Desulfitobacterium)
Derived from the reference map by orthology, which does not show that the pathway is active here.
Class: Genetic Information Processing > Replication and repair

Homologous recombination (HR) is essential for the accurate repair of DNA double-strand breaks (DSBs), potentially lethal lesions. HR takes place in the late S-G2 phase of the cell cycle and involves the generation of a single-stranded region of DNA, followed by strand invasion, formation of a Holliday junction, DNA synthesis using the intact strand as a template, branch migration and resolution. It is investigated that RecA/Rad51 family proteins play a central role. The breast cancer susceptibility protein Brca2 and the RecQ helicase BLM (Bloom syndrome mutated) are tumor suppressors that maintain genome integrity, at least in part, through HR.

Genes
* DSY2453: hypothetical protein [K07462; EC 3.1.-.-]
* DSY2197: hypothetical protein [K03111]
* DSY5035: hypothetical protein [K03111]
* recF (DSY0003): DNA replication and repair protein recF [K03629]
* DSY3103: hypothetical protein [K03584]
* DSY0113: hypothetical protein [K06187]
* DSY1943: hypothetical protein [K03553]
* DSY2467: hypothetical protein [K03550]
* DSY2466: hypothetical protein [K03551; EC 5.6.2.4]
* DSY2468: hypothetical protein [K01159; EC 3.1.21.10]
* DSY2674: hypothetical protein [K03655; EC 5.6.2.4]
* DSY4828: hypothetical protein [K03655; EC 5.6.2.4]
* DSY1312: hypothetical protein [K02337; EC 2.7.7.7]
* DSY4311: hypothetical protein [K03763; EC 2.7.7.7]
* dnaN (DSY0002): DNA polymerase III beta chain [K02338; EC 2.7.7.7]
* DSY0111: hypothetical protein [K02343; EC 2.7.7.7]
* DSY3146: hypothetical protein [K02340; EC 2.7.7.7]
* DSY0122: hypothetical protein [K02341; EC 2.7.7.7]
* DSY2695: hypothetical protein [K04066; EC 5.6.2.4]
